One subsystem of CS_bin_18_pep (JianfengLiu1/Biohydrogen_GEMs_iMeta), a genome-scale metabolic model of an organism or community that the file does not name: 3 reactions and 1 gene.
The model file names no subsystems; reactions are grouped by the subsystem or pathway that their identifiers have in BiGG, VMH, KEGG or MetaCyc, so a group may be only a fragment of its pathway.

1. ABG4t2
   4-aminobenzoate-glutamate [extracellular space] + H+ [extracellular space] → 4-aminobenzoate-glutamate [cytosol] + H+ [cytosol]

2. NAt6
   H+ [extracellular space] + Sodium [extracellular space] → H+ [cytosol] + Sodium [cytosol]
   Genes: CS_bin_18_GM002231

3. D sorbitol transport in via proton symport
   H+ [extracellular space] + D-Sorbitol [extracellular space] → H+ [cytosol] + D-Sorbitol [cytosol]

Subsystem: Secondary transporters